EMBL GEMs Fournierella massiliensis AM2: Pyruvate metabolism
Organism: Fournierella massiliensis AM2
8 reactions and 13 genes.
The model file names no subsystems; reactions are grouped by the subsystem or pathway that their identifiers have in BiGG, VMH, KEGG or MetaCyc, so a group may be only a fragment of its pathway.

- Acetate + ATP <=> Acetyl phosphate + ADP in the cytosol. Acetate kinase (EC 2.7.2.15), encoded by ACESYO_RS02100 [WP_058963115_1].
- Acetyl-CoA + Phosphate <=> Acetyl phosphate + CoA in the cytosol. Phosphotransacetylase (EC 2.3.1.8), no gene assigned.
- Acetate + ATP + CoA => Acetyl-CoA + AMP + Diphosphate in the cytosol. Acetyl-CoA synthetase (EC 6.2.1.1), no gene assigned.
- Acetaldehyde + CoA + NAD+ <=> Acetyl-CoA + H+ + NADH in the cytosol. Acetaldehyde dehydrogenase (acetylating) (EC 1.2.1.10), encoded by WP_058965092.1 or WP_082669602.1.
- Ethanol + NAD+ <=> Acetaldehyde + H+ + NADH in the cytosol. Alcohol dehydrogenase (ethanol) (EC 1.1.1.71), encoded by WP_058964447.1 or WP_058965099.1.
- L-Lactate <=> D-Lactate in the cytosol. Lactate racemase (EC 5.1.2.1), encoded by WP_058964078.1.
- Reduced glutathione + D-Lactaldehyde + NAD+ <=> H+ + (R)-S-Lactoylglutathione + NADH in the cytosol. D-Lactaldehyde NAD+ oxidoreductase (glutathione-formylating), no gene assigned.
- CoA + Pyruvate => Acetyl-CoA + Formate in the cytosol. Pyruvate formate lyase (EC 2.3.1.54), encoded by pflB [WP_058964203_1] or (pflB [WP_058964203_1] and WP_058964205.1) or (WP_058964566.1 and WP_058964961.1) or (WP_058964566.1 and WP_058966661.1) or (WP_058965102.1 and WP_058965103.1).

Genes: WP_058965092.1, WP_082669602.1, ACESYO_RS02100, WP_058964447.1, WP_058965099.1, WP_058964078.1, pflB, WP_058964205.1, WP_058964566.1, WP_058964961.1, WP_058966661.1, WP_058965102.1, WP_058965103.1